A KEGG organism pathway
Organism: Caballeronia sp. NK8 (Prokaryotes > Bacteria > Betaproteobacteria > Caballeronia)
Genes are placed on KEGG's reference pathway by orthology. The organism may not use every step.

[Reactions]
  2-Bromomaleylacetate => 2-Maleylacetate. 2-Bromomaleylacetate + NADH + H+ <=> 2-Maleylacetate + NAD+ + Bromide (R07781, EC 1.3.1.32). Catalysed by maleylacetate reductase: NK8_47750, NK8_75630, NK8_76380, tfdF (NK8_82480).
  Bromoxynil => 3,5-Dibromo-4-hydroxybenzamide. Bromoxynil + H2O <=> 3,5-Dibromo-4-hydroxybenzamide (R07780, EC 4.2.1.84). Catalysed by nitrile hydratase subunit alpha: nthA (NK8_33410), NK8_71180; nitrile hydratase subunit beta: nthB (NK8_33420), NK8_71190.
  2-Fluorobenzoate => 2-Fluorocyclohexadiene-cis,cis-1,2-diol-1-carboxylate. 2-Fluorobenzoate + NADH + H+ + Oxygen <=> 2-Fluorocyclohexadiene-cis,cis-1,2-diol-1-carboxylate + NAD+ (R08100, EC 1.14.12.10). Catalysed by benzoate/toluate 1,2-dioxygenase subunit alpha: cbeA (NK8_62360); benzoate/toluate 1,2-dioxygenase subunit beta: benB (NK8_62350); benzoate/toluate 1,2-dioxygenase reductase component: cbeC (NK8_62340).
  2-Fluorobenzoate => 6-Fluorocyclohexadiene-cis,cis-1,2-diol-1-carboxylate. 2-Fluorobenzoate + NADH + H+ + Oxygen <=> 6-Fluorocyclohexadiene-cis,cis-1,2-diol-1-carboxylate + NAD+ (R08101, EC 1.14.12.10). Catalysed by benzoate/toluate 1,2-dioxygenase subunit alpha: cbeA; benzoate/toluate 1,2-dioxygenase subunit beta: benB; benzoate/toluate 1,2-dioxygenase reductase component: cbeC.
  3-Fluorocatechol => 2-Fluoro-cis,cis-muconate. 3-Fluorocatechol + Oxygen <=> 2-Fluoro-cis,cis-muconate (R08114, EC 1.13.11.1). Catalysed by catechol 1,2-dioxygenase: catA (NK8_35960), catA (NK8_49990), catA (NK8_62370).
  2-Fluoro-cis,cis-muconate <=> 5-Fluoromuconolactone (R08119, EC 5.5.1.7). Catalysed by chloromuconate cycloisomerase: tfdD (NK8_82460).
  5-Fluoromuconolactone => 2-Maleylacetate. 5-Fluoromuconolactone + H2O <=> 2-Maleylacetate + Hydrofluoric acid (R08120, EC 3.1.1.45). Catalysed by carboxymethylenebutenolidase: NK8_21430, NK8_31140, tfdE (NK8_82470).
  4-Fluorocatechol => 3-Fluoro-cis,cis-muconate. 4-Fluorocatechol + Oxygen <=> 3-Fluoro-cis,cis-muconate (R08115, EC 1.13.11.1). Catalysed by catechol 1,2-dioxygenase: catA.
  3-Fluoro-cis,cis-muconate <=> 4-Fluoromuconolactone (R08116, EC 5.5.1.1). Catalysed by muconate cycloisomerase: NK8_35970, catB (NK8_62390).
  4-Fluoromuconolactone => 2-Maleylacetate. 4-Fluoromuconolactone + H2O <=> 2-Maleylacetate + Hydrofluoric acid (R08121, EC 3.1.1.45). Catalysed by carboxymethylenebutenolidase: NK8_21430, NK8_31140, tfdE.
  3-Fluorobenzoate => 3-Fluorocyclohexadiene-cis,cis-1,2-diol-1-carboxylate. 3-Fluorobenzoate + NADH + Oxygen + H+ <=> 3-Fluorocyclohexadiene-cis,cis-1,2-diol-1-carboxylate + NAD+ (R08108, EC 1.14.12.10). Catalysed by benzoate/toluate 1,2-dioxygenase subunit alpha: cbeA; benzoate/toluate 1,2-dioxygenase subunit beta: benB; benzoate/toluate 1,2-dioxygenase reductase component: cbeC.
  3-Fluorocyclohexadiene-cis,cis-1,2-diol-1-carboxylate => 3-Fluorocatechol. 3-Fluorocyclohexadiene-cis,cis-1,2-diol-1-carboxylate + NAD+ <=> 3-Fluorocatechol + NADH + CO2 + H+ (R08111, EC 1.3.1.25). Catalysed by dihydroxycyclohexadiene carboxylate dehydrogenase: benD (NK8_62330).
  3-Fluorobenzoate => 5-Fluorocyclohexadiene-cis,cis-1,2-diol-1-carboxylate. 3-Fluorobenzoate + NADH + H+ + Oxygen <=> 5-Fluorocyclohexadiene-cis,cis-1,2-diol-1-carboxylate + NAD+ (R08109, EC 1.14.12.10). Catalysed by benzoate/toluate 1,2-dioxygenase subunit alpha: cbeA; benzoate/toluate 1,2-dioxygenase subunit beta: benB; benzoate/toluate 1,2-dioxygenase reductase component: cbeC.
  5-Fluorocyclohexadiene-cis,cis-1,2-diol-1-carboxylate => 4-Fluorocatechol. 5-Fluorocyclohexadiene-cis,cis-1,2-diol-1-carboxylate + NAD+ <=> 4-Fluorocatechol + NADH + CO2 + H+ (R08112, EC 1.3.1.25). Catalysed by dihydroxycyclohexadiene carboxylate dehydrogenase: benD.
  4-Fluorobenzoate => 4-Fluorocyclohexadiene-cis,cis-1,2-diol-1-carboxylate. 4-Fluorobenzoate + NADH + H+ + Oxygen <=> 4-Fluorocyclohexadiene-cis,cis-1,2-diol-1-carboxylate + NAD+ (R08110, EC 1.14.12.10). Catalysed by benzoate/toluate 1,2-dioxygenase subunit alpha: cbeA; benzoate/toluate 1,2-dioxygenase subunit beta: benB; benzoate/toluate 1,2-dioxygenase reductase component: cbeC.
  4-Fluorocyclohexadiene-cis,cis-1,2-diol-1-carboxylate => 4-Fluorocatechol. 4-Fluorocyclohexadiene-cis,cis-1,2-diol-1-carboxylate + NAD+ <=> 4-Fluorocatechol + NADH + CO2 + H+ (R08113, EC 1.3.1.25). Catalysed by dihydroxycyclohexadiene carboxylate dehydrogenase: benD.

Name of this pathway: Fluorobenzoate degradation - Caballeronia sp. NK8
KEGG pathway cabk00364
Class: Metabolism > Xenobiotics biodegradation and metabolism
